One subsystem of Lactobacillus rhamnosus strain Lrh34 (Tjmoutinho/Lactobacillus), a genome-scale metabolic model of Lacticaseibacillus rhamnosus: 3 reactions and 2 genes.
The model file names no subsystems; reactions are grouped by the subsystem or pathway that their identifiers have in BiGG, VMH, KEGG or MetaCyc, so a group may be only a fragment of its pathway.

- NAD + 4-Hydroxy-5-phenyltetrahydro-1,3-oxazin-2-one <=> NADH + H+ + 5-Phenyl-1,3-oxazinane-2,4-dione in the cytosol. 4-hydroxy-5-phenyltetrahydro-1,3-oxazin-2-one:NAD+ oxidoreductase (EC 1.1.1.1), encoded by 47715_._151_._peg_._555 or 47715_._151_._peg_._720.
- NADH + H+ + Aldophosphamide <=> NAD + Alcophosphamide in the cytosol. alcophosphamide:NAD+ oxidoreductase (EC 1.1.1.1), encoded by 47715_._151_._peg_._555 or 47715_._151_._peg_._720.
- NAD + 2-Phenyl-1,3-propanediol monocarbamate <=> NADH + H+ + 3-Carbamoyl-2-phenylpropionaldehyde in the cytosol. 2-phenyl-1,3-propanediol monocarbamate:NAD+ oxidoreductase (EC 1.1.1.1), encoded by 47715_._151_._peg_._555 or 47715_._151_._peg_._720.

Genes: 47715_._151_._peg_._555, 47715_._151_._peg_._720

Subsystem: Drug metabolism - cytochrome P450